Reactions with no subsystem in Streptococcus agalactiae A909
Subsystem of AGORA2 Streptococcus agalactiae A909, a genome-scale metabolic model of Streptococcus agalactiae A909, version 2.01. It holds 9 reactions and 14 genes.

1. ATP synthase (four protons for one ATP), EC 3.6.3.14
   ADP [cytosol] + 4 H+ [extracellular space] + phosphate [cytosol] -> ATP [cytosol] + H2O [cytosol] + 3 H+ [cytosol]
   Genes: 205921.3.peg.877 and 205921.3.peg.878 and 205921.3.peg.879 and 205921.3.peg.880 and 205921.3.peg.881 and 205921.3.peg.882 and 205921.3.peg.883 and 205921.3.peg.884

2. cytochrome oxidase bd (ubiquinol-8: 2 protons), EC 1.10.3.14
   2 H+ [cytosol] + 0.5 O2 [cytosol] + Ubiquinol-8 [cytosol] -> H2O [cytosol] + 2 H+ [extracellular space] + Ubiquinone-8 [cytosol]
   Genes: 205921.4.1715.peg or 205921.4.1716.peg

3. flavin reductase (NAD), EC 1.5.1.36, 1.5.1.41
   H+ + NADH + Riboflavin -> NAD+ + Reduced riboflavin  (cytosol)
   Genes: g.352.peg.1221

4. hydrogenase (ubiquinone-8: 2 protons), EC 1.12.99.6
   Hydrogen [cytosol] + 2 H+ [cytosol] + Ubiquinone-8 [cytosol] -> 2 H+ [extracellular space] + Ubiquinol-8 [cytosol]
   Genes: unknown genes and g.352.peg.953 and unknown genes

5. NADH dehydrogenase (ubiquinone-8 ), EC 1.6.5.3
   H+ + NADH + Ubiquinone-8 -> NAD+ + Ubiquinol-8  (cytosol)
   Genes: g.352.peg.1946 or g.352.peg.406

6. NADH dehydrogenase (demethylmenaquinone-8 & 0 protons), EC 1.6.5.3
   2-Demethylmenaquinone 8 + H+ + NADH -> 2-Demethylmenaquinol 8 + NAD+  (cytosol)
   Genes: g.352.peg.406 or g.352.peg.1946

7. cytochrome oxidase bd (menaquinol-8: 2 protons), EC 1.10.3.12
   2 H+ [cytosol] + Menaquinol 8 [cytosol] + 0.5 O2 [cytosol] -> H2O [cytosol] + 2 H+ [extracellular space] + Menaquinone 8 [cytosol]
   Genes: 205921.4.1715.peg or 205921.4.1716.peg

8. NADH dehydrogenase (menaquinone-8 & 0 protons), EC 1.6.5.3
   H+ + Menaquinone 8 + NADH -> Menaquinol 8 + NAD+  (cytosol)
   Genes: g.352.peg.1946 or g.352.peg.406

9. biomass069
   0.0079397 10-Formyltetrahydrofolate + 0.0079397 2-Demethylmenaquinone 8 + 0.0079397 5-Methyltetrahydrofolate + 0.0079397 acyl carrier protein + 0.0018061 Peptidoglycan polymer (n subunits) + 0.0079397 Adenosylcobalamin + 0.0018061 Anteisoheptadecanoyllipoteichoic acid (n=24), linked, unsubstituted + 0.0018061 Anteisoheptadecanoyllipoteichoic acid (n=24), linked, N-acetyl-D-glucosamine + 0.0018061 Anteisoheptadecanoyllipoteichoic acid (n=24), linked, D-alanine substituted + 0.0018061 Anteisoheptadecanoyllipoteichoic acid (n=24), linked, glucose substituted + 0.26756 L-alanine + 0.0079397 S-Adenosyl-L-methionine + 0.1934 L-arginine + 0.14833 L-asparagine + 0.14833 L-aspartate + 41.2914 ATP + 0.0079397 calcium(2+) + 0.0079397 Chloride + 0.0085871 cardiolipin (tetraoctadecanoyl, n-C18:0) + 0.0085871 cardiolipin (14-methyl-hexadecanoyl, anteiso-C17) + 0.0085871 cardiolipin (15-methyl-hexadecanoyl, iso-C17) + 0.0079397 CoA + 0.0079397 Co2+ + 0.026124 CTP + 0.0079397 Cu2+ + 0.056954 L-cysteine + 0.017303 dATP + 0.0095744 dCTP + 0.0095744 dGTP + DNA replication + 0.017303 dTTP + 0.0079397 FAD + 0.0079397 Fe2+ + 0.0079397 Fe3+ + 0.26101 L-glutamine + 0.26101 L-glutamate + 0.40933 Glycine + 0.0018061 glycerol teichoic acid (n=45), linked, unsubstituted + 0.0018061 glycerol teichoic acid (n=45), linked, D-ala substituted + 0.0018061 glycerol teichoic acid (n=45), linked, glucose substituted + 0.0079397 Reduced glutathione + 0.042403 GTP + 41.257 H+ + 0.081948 L-histidine + 0.0018061 Isoheptadecanoyllipoteichoic acid (n=24), linked, unsubstituted + 0.0018061 Isoheptadecanoyllipoteichoic acid (n=24), linked, N-acetyl-D-glucosamine + 0.0018061 Isoheptadecanoyllipoteichoic acid (n=24), linked, D-alanine substituted + 0.0018061 Isoheptadecanoyllipoteichoic acid (n=24), linked, glucose substituted + 0.27043 L-isoleucine + 0.0079397 potassium + 0.34746 L-leucine + 0.3237 L-lysine + 0.1135 L-methionine + 0.0079397 magnesium + 0.0079397 Mn2+ + 0.0079397 Menaquinone 8 + 0.0079397 NAD+ + 0.0079397 NADP+ + 0.0085871 phosphatidylethanolamine (dioctadecanoyl, n-C18:0) + 0.0085871 Phosphatidylethanolamine (14-methyl-hexadecanoyl, anteiso-C17) + 0.0085871 Phosphatidylethanolamine (15-methyl-hexadecanoyl, iso-C17) + 0.0085871 Phosphatidylglycerol (dioctadecanoyl, n-C18:0) + 0.0085871 Phosphatidylglycerol (14-methyl-hexadecanoyl, anteiso-C17) + 0.0085871 Phosphatidylglycerol (15-methyl-hexadecanoyl, iso-C17) + 0.17619 L-phenylalanine + 0.0079397 Protoheme + 0.16103 L-proline + Protein biosynthesis + 0.0079397 Putrescine + 0.0079397 Pyridoxal 5-phosphate + 0.0079397 Ubiquinone-8 + 0.0079397 Riboflavin + RNA transcription + 0.21675 L-serine + 0.0079397 Siroheme + 0.0079397 sulfate + 0.0079397 Spermidine + 0.0018061 Stearoyllipoteichoic acid (n=24), linked, unsubstituted + 0.0018061 Stearoyllipoteichoic acid (n=24), linked, N-acetyl-D-glucosamine + 0.0018061 Stearoyllipoteichoic acid (n=24), linked, D-alanine substituted + 0.0018061 Stearoyllipoteichoic acid (n=24), linked, glucose substituted + 0.0018061 minor teichoic acid (acetylgalactosamine glucose phosphate, n=30) + 0.0079397 5,6,7,8-Tetrahydrofolate + 0.0079397 Thiamine diphosphate + 0.18684 L-threonine + 0.054496 L-tryptophan + 0.11104 L-tyrosine + 0.0018061 Undecaprenyl diphosphate + 0.028225 UTP + 0.30772 L-valine + 0.0079397 Zinc -> 0.0072242 Peptidoglycan polymer (n-1 subunits) + 41.257 ADP + 0.0079397 apoprotein + Produced biomass + 0.0079397 Cobinamide + 0.0079397 5,6-Dimethylbenzimidazole + 45.354 H2O + 41.2491 phosphate + 0.1849 Diphosphate  (cytosol)